Reactions with no subsystem in Bacillus cereus (strain AH820) (part 42 of 76)
Subsystem of Path2Models BMID000000140499, a genome-scale metabolic model of Bacillus cereus (strain AH820). It holds 771 reactions and 20000 genes.

reaction | equation | compartment | EC | gene rule | PMID
MNXR64144_i | H2O + fatty aldehyde + NAD(+) <-> 2 H(+) + NADH(2-) + a 2,3,4-saturated fatty acid | intracellular | 1.2.1.- | MetaCyc_GHSL_1385_MONOMER or MetaCyc_GHSL_1385_MONOMER_100 or MetaCyc_GHSL_1385_MONOMER_101 or MetaCyc_GHSL_1385_MONOMER_102 or MetaCyc_GHSL_1385_MONOMER_103 or MetaCyc_GHSL_1385_MONOMER_104 or MetaCyc_GHSL_1385_MONOMER_105 or MetaCyc_GHSL_1385_MONOMER_106 or MetaCyc_GHSL_1385_MONOMER_107 or MetaCyc_GHSL_1385_MONOMER_108 or MetaCyc_GHSL_1385_MONOMER_109 or MetaCyc_GHSL_1385_MONOMER_110 or MetaCyc_GHSL_1385_MONOMER_111 or MetaCyc_GHSL_1385_MONOMER_112 or MetaCyc_GHSL_1385_MONOMER_113 or MetaCyc_GHSL_1385_MONOMER_114 or MetaCyc_GHSL_1385_MONOMER_115 or MetaCyc_GHSL_1385_MONOMER_116 or MetaCyc_GHSL_1385_MONOMER_117 or MetaCyc_GHSL_1385_MONOMER_118 or MetaCyc_GHSL_1385_MONOMER_119 or MetaCyc_GHSL_1385_MONOMER_120 or MetaCyc_GHSL_1385_MONOMER_121 or MetaCyc_GHSL_1385_MONOMER_122 or MetaCyc_GHSL_1385_MONOMER_123 or MetaCyc_GHSL_1385_MONOMER_124 or MetaCyc_GHSL_1385_MONOMER_125 or MetaCyc_GHSL_1385_MONOMER_126 or MetaCyc_GHSL_1385_MONOMER_127 or MetaCyc_GHSL_1385_MONOMER_128 or MetaCyc_GHSL_1385_MONOMER_129 or MetaCyc_GHSL_1385_MONOMER_130 or MetaCyc_GHSL_1385_MONOMER_131 or MetaCyc_GHSL_1385_MONOMER_132 or MetaCyc_GHSL_1385_MONOMER_133 or MetaCyc_GHSL_1385_MONOMER_134 or MetaCyc_GHSL_1385_MONOMER_135 or MetaCyc_GHSL_1385_MONOMER_136 or MetaCyc_GHSL_1385_MONOMER_137 or MetaCyc_GHSL_1385_MONOMER_138 or MetaCyc_GHSL_1385_MONOMER_139 or MetaCyc_GHSL_1385_MONOMER_140 or MetaCyc_GHSL_1385_MONOMER_141 or MetaCyc_GHSL_1385_MONOMER_142 or MetaCyc_GHSL_1385_MONOMER_143 or MetaCyc_GHSL_1385_MONOMER_144 or MetaCyc_GHSL_1385_MONOMER_145 or MetaCyc_GHSL_1385_MONOMER_146 or MetaCyc_GHSL_1385_MONOMER_147 or MetaCyc_GHSL_1385_MONOMER_148 or MetaCyc_GHSL_1385_MONOMER_149 or MetaCyc_GHSL_1385_MONOMER_150 or MetaCyc_GHSL_1385_MONOMER_151 or MetaCyc_GHSL_1385_MONOMER_152 or MetaCyc_GHSL_1385_MONOMER_153 or MetaCyc_GHSL_1385_MONOMER_154 or MetaCyc_GHSL_1385_MONOMER_155 or MetaCyc_GHSL_1385_MONOMER_156 or MetaCyc_GHSL_1385_MONOMER_157 or MetaCyc_GHSL_1385_MONOMER_158 or MetaCyc_GHSL_1385_MONOMER_159 or MetaCyc_GHSL_1385_MONOMER_160 or MetaCyc_GHSL_1385_MONOMER_161 or MetaCyc_GHSL_1385_MONOMER_162 or MetaCyc_GHSL_1385_MONOMER_163 or MetaCyc_GHSL_1385_MONOMER_164 or MetaCyc_GHSL_1385_MONOMER_165 or MetaCyc_GHSL_1385_MONOMER_166 or MetaCyc_GHSL_1385_MONOMER_167 or MetaCyc_GHSL_1385_MONOMER_168 or MetaCyc_GHSL_1385_MONOMER_169 or MetaCyc_GHSL_1385_MONOMER_170 or MetaCyc_GHSL_1385_MONOMER_171 or MetaCyc_GHSL_1385_MONOMER_172 or MetaCyc_GHSL_1385_MONOMER_173 or MetaCyc_GHSL_1385_MONOMER_174 or MetaCyc_GHSL_1385_MONOMER_175 or MetaCyc_GHSL_1385_MONOMER_176 or MetaCyc_GHSL_1385_MONOMER_177 or MetaCyc_GHSL_1385_MONOMER_178 or MetaCyc_GHSL_1385_MONOMER_179 or MetaCyc_GHSL_1385_MONOMER_180 or MetaCyc_GHSL_1385_MONOMER_181 or MetaCyc_GHSL_1385_MONOMER_182 or MetaCyc_GHSL_1385_MONOMER_183 or MetaCyc_GHSL_1385_MONOMER_184 or MetaCyc_GHSL_1385_MONOMER_185 or MetaCyc_GHSL_1385_MONOMER_186 or MetaCyc_GHSL_1385_MONOMER_187 or MetaCyc_GHSL_1385_MONOMER_188 or MetaCyc_GHSL_1385_MONOMER_189 or MetaCyc_GHSL_1385_MONOMER_190 or MetaCyc_GHSL_1385_MONOMER_191 or MetaCyc_GHSL_1385_MONOMER_192 or MetaCyc_GHSL_1385_MONOMER_193 or MetaCyc_GHSL_1385_MONOMER_194 or MetaCyc_GHSL_1385_MONOMER_195 or MetaCyc_GHSL_1385_MONOMER_196 or MetaCyc_GHSL_1385_MONOMER_197 or MetaCyc_GHSL_1385_MONOMER_198 or MetaCyc_GHSL_1385_MONOMER_199 or MetaCyc_GHSL_1385_MONOMER_200 or MetaCyc_GHSL_1385_MONOMER_201 or MetaCyc_GHSL_1385_MONOMER_202 or MetaCyc_GHSL_1385_MONOMER_203 or MetaCyc_GHSL_1385_MONOMER_204 or MetaCyc_GHSL_1385_MONOMER_205 or MetaCyc_GHSL_1385_MONOMER_206 or MetaCyc_GHSL_1385_MONOMER_207 or MetaCyc_GHSL_1385_MONOMER_208 or MetaCyc_GHSL_1385_MONOMER_209 or MetaCyc_GHSL_1385_MONOMER_210 or MetaCyc_GHSL_1385_MONOMER_211 or MetaCyc_GHSL_1385_MONOMER_212 or MetaCyc_GHSL_1385_MONOMER_213 or MetaCyc_GHSL_1385_MONOMER_214 or MetaCyc_GHSL_1385_MONOMER_215 or MetaCyc_GHSL_1385_MONOMER_216 or MetaCyc_GHSL_1385_MONOMER_217 or MetaCyc_GHSL_1385_MONOMER_218 or MetaCyc_GHSL_1385_MONOMER_219 or MetaCyc_GHSL_1385_MONOMER_220 or MetaCyc_GHSL_1385_MONOMER_221 or MetaCyc_GHSL_1385_MONOMER_222 or MetaCyc_GHSL_1385_MONOMER_223 or MetaCyc_GHSL_1385_MONOMER_224 or MetaCyc_GHSL_1385_MONOMER_225 or MetaCyc_GHSL_1385_MONOMER_226 or MetaCyc_GHSL_1385_MONOMER_227 or MetaCyc_GHSL_1385_MONOMER_228 or MetaCyc_GHSL_1385_MONOMER_229 or MetaCyc_GHSL_1385_MONOMER_230 or MetaCyc_GHSL_1385_MONOMER_231 or MetaCyc_GHSL_1385_MONOMER_232 or MetaCyc_GHSL_1385_MONOMER_233 or MetaCyc_GHSL_1385_MONOMER_234 or MetaCyc_GHSL_1385_MONOMER_235 or MetaCyc_GHSL_1385_MONOMER_236 or MetaCyc_GHSL_1385_MONOMER_237 or MetaCyc_GHSL_1385_MONOMER_238 or MetaCyc_GHSL_1385_MONOMER_239 or MetaCyc_GHSL_1385_MONOMER_240 or MetaCyc_GHSL_1385_MONOMER_241 or MetaCyc_GHSL_1385_MONOMER_242 or MetaCyc_GHSL_1385_MONOMER_243 or MetaCyc_GHSL_1385_MONOMER_244 or MetaCyc_GHSL_1385_MONOMER_245 or MetaCyc_GHSL_1385_MONOMER_246 or MetaCyc_GHSL_1385_MONOMER_247 or MetaCyc_GHSL_1385_MONOMER_248 or MetaCyc_GHSL_1385_MONOMER_249 or MetaCyc_GHSL_1385_MONOMER_250 or MetaCyc_GHSL_1385_MONOMER_251 or MetaCyc_GHSL_1385_MONOMER_252 or MetaCyc_GHSL_1385_MONOMER_253 or MetaCyc_GHSL_1385_MONOMER_254 or MetaCyc_GHSL_1385_MONOMER_255 or MetaCyc_GHSL_1385_MONOMER_256 or MetaCyc_GHSL_1385_MONOMER_257 or MetaCyc_GHSL_1385_MONOMER_258 or MetaCyc_GHSL_1385_MONOMER_259 or MetaCyc_GHSL_1385_MONOMER_260 or MetaCyc_GHSL_1385_MONOMER_261 or MetaCyc_GHSL_1385_MONOMER_262 or MetaCyc_GHSL_1385_MONOMER_263 or MetaCyc_GHSL_1385_MONOMER_264 or MetaCyc_GHSL_1385_MONOMER_265 or MetaCyc_GHSL_1385_MONOMER_266 or MetaCyc_GHSL_1385_MONOMER_267 or MetaCyc_GHSL_1385_MONOMER_268 or MetaCyc_GHSL_1385_MONOMER_269 or MetaCyc_GHSL_1385_MONOMER_270 or MetaCyc_GHSL_1385_MONOMER_271 or MetaCyc_GHSL_1385_MONOMER_272 or MetaCyc_GHSL_1385_MONOMER_273 or MetaCyc_GHSL_1385_MONOMER_274 or MetaCyc_GHSL_1385_MONOMER_275 or MetaCyc_GHSL_1385_MONOMER_276 or MetaCyc_GHSL_1385_MONOMER_277 or MetaCyc_GHSL_1385_MONOMER_278 or MetaCyc_GHSL_1385_MONOMER_279 or MetaCyc_GHSL_1385_MONOMER_280 or MetaCyc_GHSL_1385_MONOMER_281 or MetaCyc_GHSL_1385_MONOMER_282 or MetaCyc_GHSL_1385_MONOMER_283 or MetaCyc_GHSL_1385_MONOMER_284 or MetaCyc_GHSL_1385_MONOMER_285 or MetaCyc_GHSL_1385_MONOMER_286 or MetaCyc_GHSL_1385_MONOMER_287 or MetaCyc_GHSL_1385_MONOMER_288 or MetaCyc_GHSL_1385_MONOMER_289 or MetaCyc_GHSL_1385_MONOMER_290 or MetaCyc_GHSL_1385_MONOMER_291 or MetaCyc_GHSL_1385_MONOMER_292 or MetaCyc_GHSL_1385_MONOMER_293 or MetaCyc_GHSL_1385_MONOMER_294 or MetaCyc_GHSL_1385_MONOMER_295 or MetaCyc_GHSL_1385_MONOMER_296 or MetaCyc_GHSL_1385_MONOMER_297 or MetaCyc_GHSL_1385_MONOMER_298 or MetaCyc_GHSL_1385_MONOMER_299 or MetaCyc_GHSL_1385_MONOMER_300 or MetaCyc_GHSL_1385_MONOMER_301 or MetaCyc_GHSL_1385_MONOMER_302 or MetaCyc_GHSL_1385_MONOMER_303 or MetaCyc_GHSL_1385_MONOMER_304 or MetaCyc_GHSL_1385_MONOMER_305 or MetaCyc_GHSL_1385_MONOMER_306 or MetaCyc_GHSL_1385_MONOMER_307 or MetaCyc_GHSL_1385_MONOMER_308 or MetaCyc_GHSL_1385_MONOMER_309 or MetaCyc_GHSL_1385_MONOMER_310 or MetaCyc_GHSL_1385_MONOMER_311 or MetaCyc_GHSL_1385_MONOMER_312 or MetaCyc_GHSL_1385_MONOMER_313 or MetaCyc_GHSL_1385_MONOMER_314 or MetaCyc_GHSL_1385_MONOMER_315 or MetaCyc_GHSL_1385_MONOMER_316 or MetaCyc_GHSL_1385_MONOMER_317 or MetaCyc_GHSL_1385_MONOMER_318 or MetaCyc_GHSL_1385_MONOMER_319 or MetaCyc_GHSL_1385_MONOMER_320 or MetaCyc_GHSL_1385_MONOMER_321 or MetaCyc_GHSL_1385_MONOMER_322 or MetaCyc_GHSL_1385_MONOMER_323 or MetaCyc_GHSL_1385_MONOMER_324 or MetaCyc_GHSL_1385_MONOMER_325 or MetaCyc_GHSL_1385_MONOMER_326 or MetaCyc_GHSL_1385_MONOMER_327 or MetaCyc_GHSL_1385_MONOMER_328 or MetaCyc_GHSL_1385_MONOMER_329 or MetaCyc_GHSL_1385_MONOMER_330 or MetaCyc_GHSL_1385_MONOMER_331 or MetaCyc_GHSL_1385_MONOMER_332 or MetaCyc_GHSL_1385_MONOMER_333 or MetaCyc_GHSL_1385_MONOMER_334 or MetaCyc_GHSL_1385_MONOMER_335 or MetaCyc_GHSL_1385_MONOMER_336 or MetaCyc_GHSL_1385_MONOMER_337 or MetaCyc_GHSL_1385_MONOMER_338 or MetaCyc_GHSL_1385_MONOMER_339 or MetaCyc_GHSL_1385_MONOMER_340 or MetaCyc_GHSL_1385_MONOMER_341 or MetaCyc_GHSL_1385_MONOMER_342 or MetaCyc_GHSL_1385_MONOMER_343 or MetaCyc_GHSL_1385_MONOMER_344 or MetaCyc_GHSL_1385_MONOMER_345 or MetaCyc_GHSL_1385_MONOMER_346 or MetaCyc_GHSL_1385_MONOMER_347 or MetaCyc_GHSL_1385_MONOMER_348 or MetaCyc_GHSL_1385_MONOMER_349 or MetaCyc_GHSL_1385_MONOMER_350 or MetaCyc_GHSL_1385_MONOMER_351 or MetaCyc_GHSL_1385_MONOMER_352 or MetaCyc_GHSL_1385_MONOMER_353 or MetaCyc_GHSL_1385_MONOMER_354 or MetaCyc_GHSL_1385_MONOMER_355 or MetaCyc_GHSL_1385_MONOMER_356 or MetaCyc_GHSL_1385_MONOMER_357 or MetaCyc_GHSL_1385_MONOMER_358 or MetaCyc_GHSL_1385_MONOMER_359 or MetaCyc_GHSL_1385_MONOMER_360 or MetaCyc_GHSL_1385_MONOMER_361 or MetaCyc_GHSL_1385_MONOMER_362 or MetaCyc_GHSL_1385_MONOMER_363 or MetaCyc_GHSL_1385_MONOMER_364 or MetaCyc_GHSL_1385_MONOMER_365 or MetaCyc_GHSL_1385_MONOMER_366 or MetaCyc_GHSL_1385_MONOMER_367 or MetaCyc_GHSL_1385_MONOMER_368 or MetaCyc_GHSL_1385_MONOMER_369 or MetaCyc_GHSL_1385_MONOMER_370 or MetaCyc_GHSL_1385_MONOMER_371 or MetaCyc_GHSL_1385_MONOMER_372 or MetaCyc_GHSL_1385_MONOMER_373 or MetaCyc_GHSL_1385_MONOMER_374 or MetaCyc_GHSL_1385_MONOMER_375 or MetaCyc_GHSL_1385_MONOMER_376 or MetaCyc_GHSL_1385_MONOMER_377 or MetaCyc_GHSL_1385_MONOMER_378 or MetaCyc_GHSL_1385_MONOMER_379 or MetaCyc_GHSL_1385_MONOMER_380 or MetaCyc_GHSL_1385_MONOMER_381 or MetaCyc_GHSL_1385_MONOMER_382 or MetaCyc_GHSL_1385_MONOMER_383 or MetaCyc_GHSL_1385_MONOMER_384 or MetaCyc_GHSL_1385_MONOMER_385 or MetaCyc_GHSL_1385_MONOMER_386 or MetaCyc_GHSL_1385_MONOMER_387 or MetaCyc_GHSL_1385_MONOMER_388 or MetaCyc_GHSL_1385_MONOMER_389 or MetaCyc_GHSL_1385_MONOMER_390 or MetaCyc_GHSL_1385_MONOMER_391 or MetaCyc_GHSL_1385_MONOMER_392 or MetaCyc_GHSL_1385_MONOMER_393 or MetaCyc_GHSL_1385_MONOMER_394 or MetaCyc_GHSL_1385_MONOMER_395 or MetaCyc_GHSL_1385_MONOMER_396 or MetaCyc_GHSL_1385_MONOMER_397 or MetaCyc_GHSL_1385_MONOMER_398 or MetaCyc_GHSL_1385_MONOMER_399 or MetaCyc_GHSL_1385_MONOMER_400 or MetaCyc_GHSL_1385_MONOMER_401 or MetaCyc_GHSL_1385_MONOMER_402 or MetaCyc_GHSL_1385_MONOMER_403 or MetaCyc_GHSL_1385_MONOMER_404 or MetaCyc_GHSL_1385_MONOMER_405 or MetaCyc_GHSL_1385_MONOMER_406 or MetaCyc_GHSL_1385_MONOMER_407 or MetaCyc_GHSL_1385_MONOMER_408 or MetaCyc_GHSL_1385_MONOMER_409 or MetaCyc_GHSL_1385_MONOMER_410 or MetaCyc_GHSL_1385_MONOMER_411 or MetaCyc_GHSL_1385_MONOMER_412 or MetaCyc_GHSL_1385_MONOMER_413 or MetaCyc_GHSL_1385_MONOMER_414 or MetaCyc_GHSL_1385_MONOMER_415 or MetaCyc_GHSL_1385_MONOMER_416 or MetaCyc_GHSL_1385_MONOMER_417 or MetaCyc_GHSL_1385_MONOMER_418 or MetaCyc_GHSL_1385_MONOMER_419 or MetaCyc_GHSL_1385_MONOMER_420 or MetaCyc_GHSL_1385_MONOMER_421 or MetaCyc_GHSL_1385_MONOMER_422 or MetaCyc_GHSL_1385_MONOMER_423 or MetaCyc_GHSL_1385_MONOMER_424 or MetaCyc_GHSL_1385_MONOMER_425 or MetaCyc_GHSL_1385_MONOMER_426 or MetaCyc_GHSL_1385_MONOMER_427 or MetaCyc_GHSL_1385_MONOMER_428 or MetaCyc_GHSL_1385_MONOMER_429 or MetaCyc_GHSL_1385_MONOMER_430 or MetaCyc_GHSL_1385_MONOMER_431 or MetaCyc_GHSL_1385_MONOMER_432 or MetaCyc_GHSL_1385_MONOMER_433 or MetaCyc_GHSL_1385_MONOMER_434 or MetaCyc_GHSL_1385_MONOMER_435 or MetaCyc_GHSL_1385_MONOMER_436 or MetaCyc_GHSL_1385_MONOMER_437 or MetaCyc_GHSL_1385_MONOMER_438 or MetaCyc_GHSL_1385_MONOMER_439 or MetaCyc_GHSL_1385_MONOMER_440 or MetaCyc_GHSL_1385_MONOMER_441 or MetaCyc_GHSL_1385_MONOMER_442 or MetaCyc_GHSL_1385_MONOMER_443 or MetaCyc_GHSL_1385_MONOMER_444 or MetaCyc_GHSL_1385_MONOMER_445 or MetaCyc_GHSL_1385_MONOMER_446 or MetaCyc_GHSL_1385_MONOMER_447 or MetaCyc_GHSL_1385_MONOMER_448 or MetaCyc_GHSL_1385_MONOMER_449 or MetaCyc_GHSL_1385_MONOMER_450 or MetaCyc_GHSL_1385_MONOMER_451 or MetaCyc_GHSL_1385_MONOMER_452 or MetaCyc_GHSL_1385_MONOMER_453 or MetaCyc_GHSL_1385_MONOMER_454 or MetaCyc_GHSL_1385_MONOMER_455 or MetaCyc_GHSL_1385_MONOMER_456 or MetaCyc_GHSL_1385_MONOMER_457 or MetaCyc_GHSL_1385_MONOMER_458 or MetaCyc_GHSL_1385_MONOMER_459 or MetaCyc_GHSL_1385_MONOMER_460 or MetaCyc_GHSL_1385_MONOMER_461 or MetaCyc_GHSL_1385_MONOMER_462 or MetaCyc_GHSL_1385_MONOMER_463 or MetaCyc_GHSL_1385_MONOMER_464 or MetaCyc_GHSL_1385_MONOMER_465 or MetaCyc_GHSL_1385_MONOMER_466 or MetaCyc_GHSL_1385_MONOMER_467 or MetaCyc_GHSL_1385_MONOMER_468 or MetaCyc_GHSL_1385_MONOMER_469 or MetaCyc_GHSL_1385_MONOMER_470 or MetaCyc_GHSL_1385_MONOMER_471 or MetaCyc_GHSL_1385_MONOMER_472 or MetaCyc_GHSL_1385_MONOMER_473 or MetaCyc_GHSL_1385_MONOMER_474 or MetaCyc_GHSL_1385_MONOMER_475 or MetaCyc_GHSL_1385_MONOMER_476 or MetaCyc_GHSL_1385_MONOMER_477 or MetaCyc_GHSL_1385_MONOMER_478 or MetaCyc_GHSL_1385_MONOMER_479 or MetaCyc_GHSL_1385_MONOMER_480 or MetaCyc_GHSL_1385_MONOMER_481 or MetaCyc_GHSL_1385_MONOMER_482 or MetaCyc_GHSL_1385_MONOMER_483 or MetaCyc_GHSL_1385_MONOMER_484 or MetaCyc_GHSL_1385_MONOMER_485 or MetaCyc_GHSL_1385_MONOMER_486 or MetaCyc_GHSL_1385_MONOMER_487 or MetaCyc_GHSL_1385_MONOMER_488 or MetaCyc_GHSL_1385_MONOMER_489 or MetaCyc_GHSL_1385_MONOMER_490 or MetaCyc_GHSL_1385_MONOMER_491 or MetaCyc_GHSL_1385_MONOMER_492 or MetaCyc_GHSL_1385_MONOMER_493 or MetaCyc_GHSL_1385_MONOMER_494 or MetaCyc_GHSL_1385_MONOMER_495 or MetaCyc_GHSL_1385_MONOMER_496 or MetaCyc_GHSL_1385_MONOMER_497 or MetaCyc_GHSL_1385_MONOMER_498 or MetaCyc_GHSL_1385_MONOMER_499 or MetaCyc_GHSL_1385_MONOMER_500 or MetaCyc_GHSL_1385_MONOMER_501 or MetaCyc_GHSL_1385_MONOMER_502 or MetaCyc_GHSL_1385_MONOMER_503 or MetaCyc_GHSL_1385_MONOMER_504 or MetaCyc_GHSL_1385_MONOMER_505 or MetaCyc_GHSL_1385_MONOMER_506 or MetaCyc_GHSL_1385_MONOMER_507 or MetaCyc_GHSL_1385_MONOMER_508 or MetaCyc_GHSL_1385_MONOMER_509 or MetaCyc_GHSL_1385_MONOMER_510 or MetaCyc_GHSL_1385_MONOMER_511 or MetaCyc_GHSL_1385_MONOMER_512 or MetaCyc_GHSL_1385_MONOMER_513 or MetaCyc_GHSL_1385_MONOMER_514 or MetaCyc_GHSL_1385_MONOMER_515 or MetaCyc_GHSL_1385_MONOMER_516 or MetaCyc_GHSL_1385_MONOMER_517 or MetaCyc_GHSL_1385_MONOMER_518 or MetaCyc_GHSL_1385_MONOMER_519 or MetaCyc_GHSL_1385_MONOMER_520 or MetaCyc_GHSL_1385_MONOMER_521 or MetaCyc_GHSL_1385_MONOMER_522 or MetaCyc_GHSL_1385_MONOMER_523 or MetaCyc_GHSL_1385_MONOMER_524 or MetaCyc_GHSL_1385_MONOMER_525 or MetaCyc_GHSL_1385_MONOMER_526 or MetaCyc_GHSL_1385_MONOMER_527 or MetaCyc_GHSL_1385_MONOMER_528 or MetaCyc_GHSL_1385_MONOMER_529 or MetaCyc_GHSL_1385_MONOMER_530 or MetaCyc_GHSL_1385_MONOMER_531 or MetaCyc_GHSL_1385_MONOMER_532 or MetaCyc_GHSL_1385_MONOMER_533 or MetaCyc_GHSL_1385_MONOMER_534 or MetaCyc_GHSL_1385_MONOMER_535 or MetaCyc_GHSL_1385_MONOMER_536 or MetaCyc_GHSL_1385_MONOMER_537 or MetaCyc_GHSL_1385_MONOMER_538 or MetaCyc_GHSL_1385_MONOMER_539 or MetaCyc_GHSL_1385_MONOMER_540 or MetaCyc_GHSL_1385_MONOMER_541 or MetaCyc_GHSL_1385_MONOMER_542 or MetaCyc_GHSL_1385_MONOMER_543 or MetaCyc_GHSL_1385_MONOMER_544 or MetaCyc_GHSL_1385_MONOMER_545 or MetaCyc_GHSL_1385_MONOMER_546 or MetaCyc_GHSL_1385_MONOMER_547 or MetaCyc_GHSL_1385_MONOMER_548 or MetaCyc_GHSL_1385_MONOMER_549 or MetaCyc_GHSL_1385_MONOMER_550 or MetaCyc_GHSL_1385_MONOMER_551 or MetaCyc_GHSL_1385_MONOMER_552 or MetaCyc_GHSL_1385_MONOMER_553 or MetaCyc_GHSL_1385_MONOMER_554 or MetaCyc_GHSL_1385_MONOMER_555 or MetaCyc_GHSL_1385_MONOMER_556 or MetaCyc_GHSL_1385_MONOMER_557 or MetaCyc_GHSL_1385_MONOMER_558 or MetaCyc_GHSL_1385_MONOMER_559 or MetaCyc_GHSL_1385_MONOMER_560 or MetaCyc_GHSL_1385_MONOMER_561 or MetaCyc_GHSL_1385_MONOMER_562 or MetaCyc_GHSL_1385_MONOMER_563 or MetaCyc_GHSL_1385_MONOMER_564 or MetaCyc_GHSL_1385_MONOMER_565 or MetaCyc_GHSL_1385_MONOMER_566 or MetaCyc_GHSL_1385_MONOMER_567 or MetaCyc_GHSL_1385_MONOMER_568 or MetaCyc_GHSL_1385_MONOMER_569 or MetaCyc_GHSL_1385_MONOMER_570 or MetaCyc_GHSL_1385_MONOMER_571 or MetaCyc_GHSL_1385_MONOMER_572 or MetaCyc_GHSL_1385_MONOMER_573 or MetaCyc_GHSL_1385_MONOMER_574 or MetaCyc_GHSL_1385_MONOMER_575 or MetaCyc_GHSL_1385_MONOMER_576 or MetaCyc_GHSL_1385_MONOMER_577 or MetaCyc_GHSL_1385_MONOMER_578 or MetaCyc_GHSL_1385_MONOMER_579 or MetaCyc_GHSL_1385_MONOMER_580 or MetaCyc_GHSL_1385_MONOMER_581 or MetaCyc_GHSL_1385_MONOMER_582 or MetaCyc_GHSL_1385_MONOMER_583 or MetaCyc_GHSL_1385_MONOMER_584 or MetaCyc_GHSL_1385_MONOMER_585 or MetaCyc_GHSL_1385_MONOMER_586 or MetaCyc_GHSL_1385_MONOMER_587 or MetaCyc_GHSL_1385_MONOMER_588 or MetaCyc_GHSL_1385_MONOMER_589 or MetaCyc_GHSL_1385_MONOMER_590 or MetaCyc_GHSL_1385_MONOMER_591 or MetaCyc_GHSL_1385_MONOMER_592 or MetaCyc_GHSL_1385_MONOMER_593 or MetaCyc_GHSL_1385_MONOMER_594 or MetaCyc_GHSL_1385_MONOMER_595 or MetaCyc_GHSL_1385_MONOMER_596 or MetaCyc_GHSL_1385_MONOMER_597 or MetaCyc_GHSL_1385_MONOMER_598 or MetaCyc_GHSL_1385_MONOMER_599 or MetaCyc_GHSL_1385_MONOMER_600 or MetaCyc_GHSL_1385_MONOMER_601 or MetaCyc_GHSL_1385_MONOMER_602 or MetaCyc_GHSL_1385_MONOMER_603 or MetaCyc_GHSL_1385_MONOMER_604 or MetaCyc_GHSL_1385_MONOMER_605 or MetaCyc_GHSL_1385_MONOMER_606 or MetaCyc_GHSL_1385_MONOMER_607 or MetaCyc_GHSL_1385_MONOMER_608 or MetaCyc_GHSL_1385_MONOMER_609 or MetaCyc_GHSL_1385_MONOMER_610 or MetaCyc_GHSL_1385_MONOMER_611 or MetaCyc_GHSL_1385_MONOMER_612 or MetaCyc_GHSL_1385_MONOMER_613 or MetaCyc_GHSL_1385_MONOMER_614 or MetaCyc_GHSL_1385_MONOMER_615 or MetaCyc_GHSL_1385_MONOMER_616 or MetaCyc_GHSL_1385_MONOMER_617 or MetaCyc_GHSL_1385_MONOMER_618 or MetaCyc_GHSL_1385_MONOMER_619 or MetaCyc_GHSL_1385_MONOMER_620 or MetaCyc_GHSL_1385_MONOMER_621 or MetaCyc_GHSL_1385_MONOMER_622 or MetaCyc_GHSL_1385_MONOMER_623 or MetaCyc_GHSL_1385_MONOMER_624 or MetaCyc_GHSL_1385_MONOMER_625 or MetaCyc_GHSL_1385_MONOMER_626 or MetaCyc_GHSL_1385_MONOMER_627 or MetaCyc_GHSL_1385_MONOMER_628 or MetaCyc_GHSL_1385_MONOMER_629 or MetaCyc_GHSL_1385_MONOMER_630 or MetaCyc_GHSL_1385_MONOMER_631 or MetaCyc_GHSL_1385_MONOMER_632 or MetaCyc_GHSL_1385_MONOMER_633 or MetaCyc_GHSL_1385_MONOMER_634 or MetaCyc_GHSL_1385_MONOMER_635 or MetaCyc_GHSL_1385_MONOMER_636 or MetaCyc_GHSL_1385_MONOMER_637 or MetaCyc_GHSL_1385_MONOMER_638 or MetaCyc_GHSL_1385_MONOMER_639 or MetaCyc_GHSL_1385_MONOMER_640 or MetaCyc_GHSL_1385_MONOMER_641 or MetaCyc_GHSL_1385_MONOMER_642 or MetaCyc_GHSL_1385_MONOMER_643 or MetaCyc_GHSL_1385_MONOMER_644 or MetaCyc_GHSL_1385_MONOMER_645 or MetaCyc_GHSL_1385_MONOMER_646 or MetaCyc_GHSL_1385_MONOMER_647 or MetaCyc_GHSL_1385_MONOMER_648 or MetaCyc_GHSL_1385_MONOMER_649 or MetaCyc_GHSL_1385_MONOMER_650 or MetaCyc_GHSL_1385_MONOMER_651 or MetaCyc_GHSL_1385_MONOMER_652 or MetaCyc_GHSL_1385_MONOMER_653 or MetaCyc_GHSL_1385_MONOMER_654 or MetaCyc_GHSL_1385_MONOMER_655 or MetaCyc_GHSL_1385_MONOMER_656 or MetaCyc_GHSL_1385_MONOMER_657 or MetaCyc_GHSL_1385_MONOMER_658 or MetaCyc_GHSL_1385_MONOMER_659 or MetaCyc_GHSL_1385_MONOMER_660 or MetaCyc_GHSL_1385_MONOMER_661 or MetaCyc_GHSL_1385_MONOMER_662 or MetaCyc_GHSL_1385_MONOMER_663 or MetaCyc_GHSL_1385_MONOMER_664 or MetaCyc_GHSL_1385_MONOMER_665 or MetaCyc_GHSL_1385_MONOMER_666 or MetaCyc_GHSL_1385_MONOMER_667 or MetaCyc_GHSL_1385_MONOMER_668 or MetaCyc_GHSL_1385_MONOMER_669 or MetaCyc_GHSL_1385_MONOMER_670 or MetaCyc_GHSL_1385_MONOMER_671 or MetaCyc_GHSL_1385_MONOMER_672 or MetaCyc_GHSL_1385_MONOMER_673 or MetaCyc_GHSL_1385_MONOMER_674 or MetaCyc_GHSL_1385_MONOMER_675 or MetaCyc_GHSL_1385_MONOMER_676 or MetaCyc_GHSL_1385_MONOMER_677 or MetaCyc_GHSL_1385_MONOMER_678 or MetaCyc_GHSL_1385_MONOMER_679 or MetaCyc_GHSL_1385_MONOMER_680 or MetaCyc_GHSL_1385_MONOMER_681 or MetaCyc_GHSL_1385_MONOMER_682 or MetaCyc_GHSL_1385_MONOMER_683 or MetaCyc_GHSL_1385_MONOMER_684 or MetaCyc_GHSL_1385_MONOMER_685 or MetaCyc_GHSL_1385_MONOMER_686 or MetaCyc_GHSL_1385_MONOMER_687 or MetaCyc_GHSL_1385_MONOMER_688 or MetaCyc_GHSL_1385_MONOMER_689 or MetaCyc_GHSL_1385_MONOMER_690 or MetaCyc_GHSL_1385_MONOMER_691 or MetaCyc_GHSL_1385_MONOMER_692 or MetaCyc_GHSL_1385_MONOMER_693 or MetaCyc_GHSL_1385_MONOMER_694 or MetaCyc_GHSL_1385_MONOMER_695 or MetaCyc_GHSL_1385_MONOMER_696 or MetaCyc_GHSL_1385_MONOMER_697 or MetaCyc_GHSL_1385_MONOMER_698 or MetaCyc_GHSL_1385_MONOMER_699 or MetaCyc_GHSL_1385_MONOMER_700